Reactions with no subsystem in an organism or community that the file does not name
Subsystem of JX_bin_19_pep (JianfengLiu1/Biohydrogen_GEMs_iMeta), a genome-scale metabolic model of an organism or community that the file does not name. It holds 11 reactions and 2 genes.

1. Diaminohydroxyphosphoribosylaminopyrimidine deaminase (DHPPDA_2)
   2 5 Diamino 6 hydroxy 4 5 phosphoribosylamino pyrimidine + H2O → 5-Amino-6-(5'-phosphoribosylamino)uracil + Ammonia  (cytosol)

2. Aldose 1 epimerase (GALM)
   D-Galactose ⇌ Alpha D galactose  (cytosol)

3. Galactokinase (GALK2)
   Alpha D galactose + ATP → ADP + Alpha-D-Galactose 1-phosphate + H+  (cytosol)
   Genes: JX_bin_19_GM000294

4. Glutamine synthetase (GLNS_1)
   ATP + L-Glutamate + Ammonia → ADP + L-Glutamine + Phosphate  (cytosol)
   Genes: JX_bin_19_GM000530

5. Biomass reaction (Growth)
   0.000223 10-Formyltetrahydrofolate + 0.513689 L-Alanine + 0.000223 S-Adenosyl-L-methionine + 0.295792 L-Arginine + 0.241055 L-Asparagine + 0.241055 L-Aspartate + 54.1248 ATP + 0.005205 Calcium + 0.005205 Chloride + 0.000576 CoA + 0.0001 Co2+ + 0.133508 CTP + 0.000709 Copper + 0.09158 L-Cysteine + 0.026166 DATP + 0.027017 DCTP + 0.027017 DGTP + 0.026166 DTTP + 0.000223 FAD + 0.006715 Fe2+ + 0.007808 Iron (Fe3+) + 0.26316 L-Glutamine + 0.26316 L-Glutamate + 0.612638 Glycine + 0.215096 GTP + 48.6015 H2O + 0.094738 L-Histidine + 0.290529 L-Isoleucine + 0.195193 Potassium + 0.450531 L-Leucine + 0.343161 L-Lysine + 0.153686 L-Methionine + 0.008675 Magnesium + 0.000223 5,10-Methylenetetrahydrofolate + 0.000691 Manganese + 0.0001 Menaquinol 8 + 0.001831 NAD+ + 0.000447 NADP+ + 0.185265 L-Phenylalanine + 0.221055 L-Proline + 0.000223 Pyridoxal 5'-phosphate + 0.000223 Riboflavin C17H20N4O6 + 0.215792 L-Serine + 0.004338 Sulfate + 0.000223 5,6,7,8-Tetrahydrofolate + 0.000223 Thiamine diphosphate + 0.253687 L-Threonine + 0.056843 L-Tryptophan + 0.137896 L-Tyrosine + 0.1 Undecaprenyl-diphospho-N-acetylmuramoyl-(N-acetylglucosamine)-L-ala-D-glu-meso-2,6-diaminopimeloyl-D-ala-D-ala + 0.144104 UTP + 0.423162 L-Valine + 0.000341 Zinc → 53.95 ADP + 53.95 H+ + 53.9457 Phosphate + 0.773903 Diphosphate  (cytosol)

6. 1 4 dihydroxy 2 naphthoate octaprenyltransferase (DHNAOT_1)
   1,4-Dihydroxy-2-naphthoate + NAD+ + All-trans-Octaprenyl diphosphate → 2-Demethylmenaquinone 8 + CO2 + NADH + Diphosphate  (cytosol)

7. L-threonine deaminase (THRD_L_1)
   L-Threonine → 2-Oxobutanoate + H+ + Ammonia  (cytosol)

8. 6-pyruvoyl tetrahydro pterin synthase(2ahhmp forming) (PTHPS3)
   2-Amino-4-hydroxy-6-(erythro-1,2,3-trihydroxypropyl)dihydropteridine triphosphate + H2O → Glycolaldehyde + 2 Amino 4 hydroxy 6 hydroxymethyl 7 8 dihydropteridine + Inorganic triphosphate  (cytosol)

9. ADD_respiratory1
   7 ADP + 11 H+ + 4 NADH + 2 O2 + 7 Phosphate → 7 ATP + 11 H2O + 4 NAD+  (cytosol)

10. NADH
   NADH ⇌ NAD+  (cytosol)

11. NADPH
   NADPH ⇌ NADP+  (cytosol)